# Ascorbate and aldarate metabolism - Streptococcus pyogenes M1 GAS (serotype M1)
KEGG pathway spy00053
Organism: Streptococcus pyogenes M1 GAS (serotype M1) (Prokaryotes > Bacteria > Bacilli > Streptococcus)
Projected from a reference pathway through KEGG orthologs, so not all of it need apply to this organism.
Class: Metabolism > Carbohydrate metabolism

Ascorbate degradation, ascorbate => D-xylulose-5P (module M00550, complete in this genome)
(1) Ascorbate => L-Ascorbate 6-phosphate. Protein N(pi)-phospho-L-histidine + Ascorbate <=> Protein histidine + L-Ascorbate 6-phosphate (R07671, EC 2.7.1.194). Catalysed by ascorbate PTS system EIIA or EIIAB component: SPy_0176, SPy_1952; ascorbate PTS system EIIB component: SPy_0175, SPy_1950; ascorbate PTS system EIIC component: SPy_0174, SPy_1949.
(2) L-Ascorbate 6-phosphate => 3-Dehydro-L-gulonate 6-phosphate. L-Ascorbate 6-phosphate + H2O <=> 3-Dehydro-L-gulonate 6-phosphate (R07677, EC 3.1.1.-). Catalysed by L-ascorbate 6-phosphate lactonase: SPy_0182.
(3) 3-Dehydro-L-gulonate 6-phosphate => L-Xylulose 5-phosphate. 3-Dehydro-L-gulonate 6-phosphate + H+ <=> L-Xylulose 5-phosphate + CO2 (R07125, EC 4.1.1.85). Catalysed by 3-dehydro-L-gulonate-6-phosphate decarboxylase: SPy_0177.
(4) L-Xylulose 5-phosphate => L-Ribulose 5-phosphate. L-Ribulose 5-phosphate <=> L-Xylulose 5-phosphate (R03244, EC 5.1.3.22). Catalysed by L-ribulose-5-phosphate 3-epimerase: SPy_0178.
(5) L-Ribulose 5-phosphate <=> D-Xylulose 5-phosphate (R05850, EC 5.1.3.4). Catalysed by L-ribulose-5-phosphate 4-epimerase: araD (SPy_0179).

Further reactions
* UDP-glucose => UDP-glucuronate. UDP-glucose + H2O + 2 NAD+ <=> UDP-glucuronate + 2 NADH + 2 H+ (R00286, EC 1.1.1.22). Catalysed by UDPglucose 6-dehydrogenase: SPy_0542, hasB (SPy_2201).

Modules complete in this genome
* Ascorbate degradation, ascorbate => D-xylulose-5P (M00550)
